De Novo Triacylglycerol Biosynthesis TG(18:1(11Z)/20:3(8Z,11Z,14Z)/20:5(5Z,8Z,11Z,14Z,17Z)) (SMP0033101, PW034003)

Organism: Homo sapiens
Category: Metabolic

Description:
A triglyceride (TG, triacylglycerol, TAG, or triacylglyceride) is an ester derived from glycerol and three fatty acids. Triglycerides are the main constituents of body fat in humans and other animals, as well as vegetable fat. They are also present in the blood to enable the bidirectional transference of adipose fat and blood glucose from the liver, and are a major component of human skin oils. (Wikipedia) De novo biosynthesis of triglycerides is also known as the phosphatidic acid pathway, and it is mainly associated with the liver and adipose tissue. All membrane-localized enzymes are coloured dark green in the image. First, dihydroxyacetone phosphate (or glycerone phosphate) from glycolysis is used by the cytosolic enzyme glycerol-3-phosphate dehydrogenase [NAD(+)] to synthesize sn-glycerol 3-phosphate. Second, the mitochondrial outer membrane enzyme glycerol-3-phosphate acyltransferase esterifies an acyl-group to the sn-1 position of sn-glycerol 3-phosphate to form 1-acyl-sn-glycerol 3-phosphate (lysophosphatidic acid or LPA). The next three steps are localized to the endoplasmic reticulum membrane. The enzyme 1-acyl-sn-glycerol-3-phosphate acyltransferase converts LPA into phosphatidic acid (1,2-diacyl-sn-glycerol 3-phosphate) by esterifying an acyl-group to the sn-2 position of the glycerol backbone. Next, magnesium-dependent phosphatidate phosphatase catalyzes the conversion of phosphatidic acid into diacylglycerol. Last, the enzyme diacylglycerol O-acyltransferase synthesizes triacylglycerol from diacylglycerol and a fatty acyl-CoA.

Reactions:
1. NADH + Dihydroxyacetone phosphate + Hydrogen Ion => NAD + Glycerol 3-phosphate; catalyst: Glycerol-3-phosphate dehydrogenase [NAD(+)], cytoplasmic (GPD1)
2. Glycerol 3-phosphate + cis-Vaccenoyl-CoA => Coenzyme A + LPA(18:1(11Z)/0:0); catalyst: Glycerol-3-phosphate acyltransferase 1, mitochondrial (GPAM)
3. Dihomo-gamma-Linolenoyl-CoA + LPA(18:1(11Z)/0:0) => Coenzyme A + PA(18:1(11Z)/20:3(8Z,11Z,14Z)); catalyst: 1-acyl-sn-glycerol-3-phosphate acyltransferase alpha (AGPAT1)
4. Water + PA(18:1(11Z)/20:3(8Z,11Z,14Z)) => DG(18:1(11Z)/20:3(8Z,11Z,14Z)/0:0) + Phosphate; catalyst: Phosphatidate phosphatase LPIN1 (LPIN1)
5. Eicosapentaenoyl-CoA + DG(18:1(11Z)/20:3(8Z,11Z,14Z)/0:0) => Coenzyme A + TG(18:1(11Z)/20:3(8Z,11Z,14Z)/20:5(5Z,8Z,11Z,14Z,17Z)); catalyst: Diacylglycerol O-acyltransferase 1 (DGAT1)

Linked pathways:
Glycolysis via Dihydroxyacetone phosphate

Proteins:
Glycerol-3-phosphate acyltransferase 1, mitochondrial (GPAM, Q9HCL2); Glycerol-3-phosphate dehydrogenase [NAD(+)], cytoplasmic (GPD1, P21695); 1-acyl-sn-glycerol-3-phosphate acyltransferase alpha (AGPAT1, Q99943); Diacylglycerol O-acyltransferase 1 (DGAT1, O75907); Phosphatidate phosphatase LPIN1 (LPIN1, Q14693)

Metabolites:
Coenzyme A; DG(18:1(11Z)/20:3(8Z,11Z,14Z)/0:0); Dihomo-gamma-Linolenoyl-CoA; Dihydroxyacetone phosphate; Eicosapentaenoyl-CoA; Glycerol 3-phosphate; Hydrogen Ion; LPA(18:1(11Z)/0:0); NAD; NADH; PA(18:1(11Z)/20:3(8Z,11Z,14Z)); Phosphate; TG(18:1(11Z)/20:3(8Z,11Z,14Z)/20:5(5Z,8Z,11Z,14Z,17Z)); Water; cis-Vaccenoyl-CoA

References:
PMID 18238778, PMID 21873652, PMID 16214399, PMID 8944226, PMID 24549054, PMID 7772607, PMID 14702039, PMID 17974005